Nostoc-punctiforme (paromita98/RECONSTRUCTION-OF-GENOME-SCALE-METABOLIC-MODEL): nicotine degradation V
Organism: Nostoc punctiforme
20 reactions.

1. UDPglucuronate beta-D-glucuronosyltransferase(acceptor-unspecific), EC 2.4.1.17
   UDPglucuronate + Estrone <=> UDP + Estrone glucuronide  (cytosol)

2. UDPglucuronate beta-D-glucuronosyltransferase(acceptor-unspecific), EC 2.4.1.17
   2 H+ + 2 UDPglucuronate + Bilirubin => 2 UDP + Bilirubin-bisglucuronoside  (cytosol)

3. UDPglucuronate beta-D-glucuronosyltransferase(acceptor-unspecific), EC 2.4.1.17
   UDPglucuronate + Androsterone <=> UDP + Androsterone glucuronide  (cytosol)

4. 17beta-hydroxysteroid UDP-glucuronosyltransferase, EC 2.4.1.17
   UDPglucuronate + Testosterone <=> UDP + Testosterone glucuronide  (cytosol)

5. rxn02078, EC 2.4.1.17
   H+ + UDPglucuronate + Tretin M => UDP + Retinoyl glucuronide  (cytosol)

6. UDPglucuronate beta-D-glucuronosyltransferase(acceptor-unspecific), EC 2.4.1.17
   UDPglucuronate + Estradiol <=> UDP + Estradiol-17beta 3-glucuronide  (cytosol)

7. UDPglucuronate beta-D-glucuronosyltransferase(acceptor-unspecific), EC 2.4.1.17
   UDPglucuronate + Etiocholan-3alpha-ol-17-one <=> UDP + Etiocholan-3alpha-ol-17-one 3-glucuronide  (cytosol)

8. UDPglucuronate beta-D-glucuronosyltransferase(acceptor-unspecific), EC 2.4.1.17
   UDPglucuronate + 2-Methoxyestrone <=> UDP + 2-Methoxyestrone 3-glucuronide  (cytosol)

9. UDPglucuronate beta-D-glucuronosyltransferase(acceptor-unspecific), EC 2.4.1.17
   UDPglucuronate + 2-Methoxyestradiol-17beta <=> UDP + 2-Methoxy-estradiol-17beta 3-glucuronide  (cytosol)

10. UDPglucuronate beta-D-glucuronosyltransferase(acceptor-unspecific), EC 2.4.1.17
   UDPglucuronate + Estriol <=> UDP + 16-Glucuronide-estriol  (cytosol)

11. UDP-glucuronate beta-D-glucuronosyltransferase, EC 2.4.1.17
   UDPglucuronate + Trichloroethanol <=> UDP + Urochloralic acid  (cytosol)

12. rxn11787, EC 2.4.1.17
   UDPglucuronate + SN-38 <=> UDP + SN-38G  (cytosol)

13. rxn11789, EC 2.4.1.17
   UDPglucuronate + Codeine <=> UDP + Codeine-6-glucuronide  (cytosol)

14. rxn11790, EC 2.4.1.17
   UDPglucuronate + Morphine <=> UDP + Morphine-3-glucuronide  (cytosol)

15. rxn11791, EC 2.4.1.17
   UDPglucuronate + Morphine <=> UDP + Morphine-6-glucuronide  (cytosol)

16. UDPglucuronate beta-D-glucuronosyltransferase (acceptor-unspecific), EC 2.4.1.17
   UDPglucuronate + ROH <=> UDP + Glucuronide  (cytosol)

17. UDP-glucuronate glucuronohydrolase, EC 2.4.1.17
   H2O + UDPglucuronate => UDP + Glucuronate  (cytosol)

18. UDP-glucuronate glucuronohydrolase, EC 2.4.1.17
   H2O + UDPglucuronate => UDP + beta-D-Glucuronic acid  (cytosol)

19. R09426, EC 2.4.1.17
   UDPglucuronate + 4-(Methylnitrosamino)-1-(3-pyridyl)-1-butanol <=> UDP + 4-(Methylnitrosamino)-1-(3-pyridyl)-1-butanol glucuronide  (cytosol)

20. R09427, EC 2.4.1.17
   H+ + UDPglucuronate + 4-(Methylnitrosamino)-1-(3-pyridyl)-1-butanol <=> UDP + NNAL-N-glucuronide  (cytosol)